Lactobacillus reuteri strain 105d (Tjmoutinho/Lactobacillus): Phenylalanine metabolism
Organism: Limosilactobacillus reuteri
3 reactions and 3 genes.
The model file names no subsystems; reactions are grouped by the subsystem or pathway that their identifiers have in BiGG, VMH, KEGG or MetaCyc, so a group may be only a fragment of its pathway.

- H2O + H+ + 2-Phenylacetamide <-> NH3 + PACT in the cytosol. 2-phenylacetamide amidohydrolase (EC 3.5.1.4), encoded by 1598_._343_._peg_._1317.
- NAD + CoA + Acetaldehyde <-> NADH + Acetyl-CoA + H+ in the cytosol. acetaldehyde:NAD+ oxidoreductase (CoA-acetylating) (EC 1.2.1.10), encoded by 1598_._343_._peg_._1292.
- NAD + 4 H+ + (3S)-3-Hydroxyadipyl-CoA <-> NADH + 3-Oxoadipyl-CoA in the cytosol. (S)-3-hydroxyacyl-CoA:NAD+ oxidoreductase (EC 1.1.1.157, 1.1.1.35), encoded by 1598_._343_._peg_._1055 or 1598_._343_._peg_._1055.

Genes: 1598_._343_._peg_._1317, 1598_._343_._peg_._1292, 1598_._343_._peg_._1055